A KEGG organism pathway
Organism: Sphingobium wenxiniae (Prokaryotes > Bacteria > Alphaproteobacteria > Sphingobium) (part 8 of 8)
Derived from the reference map by orthology, which does not show that the pathway is active here.

[Further reactions]
* 3'-Phosphoadenylyl sulfate <=> Adenylyl sulfate. 3'-Phosphoadenylyl sulfate + H2O <=> Adenylyl sulfate + Orthophosphate (R00508, EC 3.1.3.7). Catalysed by 3'(2'), 5'-bisphosphate nucleotidase: ATN00_18055.
* sn-Glycerol 3-phosphate <=> Glycerone phosphate. sn-Glycerol 3-phosphate + NAD+ <=> Glycerone phosphate + NADH + H+ (R00842, EC 1.1.1.94). Catalysed by glycerol-3-phosphate dehydrogenase (NAD(P)+): ATN00_02800.
* sn-Glycerol 3-phosphate <=> Glycerone phosphate. sn-Glycerol 3-phosphate + NADP+ <=> Glycerone phosphate + NADPH + H+ (R00844, EC 1.1.1.94). Catalysed by glycerol-3-phosphate dehydrogenase (NAD(P)+): ATN00_02800.
* sn-Glycerol 3-phosphate <=> Glycerol. ATP + Glycerol <=> ADP + sn-Glycerol 3-phosphate (R00847, EC 2.7.1.30). Catalysed by glycerol kinase: ATN00_00665.
* sn-Glycerol 3-phosphate <=> Glycerone phosphate. sn-Glycerol 3-phosphate + FAD <=> Glycerone phosphate + FADH2 (R00848, EC 1.1.5.3). Catalysed by glycerol-3-phosphate dehydrogenase: ATN00_00670.
* sn-Glycerol 3-phosphate <=> 1-Acyl-sn-glycerol 3-phosphate. Acyl phosphate + sn-Glycerol 3-phosphate <=> 1-Acyl-sn-glycerol 3-phosphate + Orthophosphate (R12241, EC 2.3.1.275). Catalysed by acyl phosphate:glycerol-3-phosphate acyltransferase: ATN00_13095.
* 1-Organyl-2-lyso-sn-glycero-3-phosphocholine <=> 1-Radyl-2-acyl-sn-glycero-3-phosphocholine. 1-Radyl-2-acyl-sn-glycero-3-phosphocholine + H2O <=> 1-Organyl-2-lyso-sn-glycero-3-phosphocholine + Carboxylate (R07387, EC 3.1.1.4). Catalysed by phospholipase A1/A2: ATN00_09915, ATN00_14590, ATN00_14800.
* Phytic acid <=> D-myo-Inositol 1,2,4,5,6-pentakisphosphate. Phytic acid + H2O <=> D-myo-Inositol 1,2,4,5,6-pentakisphosphate + Orthophosphate (R03371, EC 3.1.3.8). Catalysed by 3-phytase: ATN00_04930.
* CDP-diacylglycerol <=> Phosphatidylglycerophosphate. CDP-diacylglycerol + sn-Glycerol 3-phosphate <=> CMP + Phosphatidylglycerophosphate (R01801, EC 2.7.8.5). Catalysed by CDP-diacylglycerol---glycerol-3-phosphate 3-phosphatidyltransferase: ATN00_10980.
* Cardiolipin <=> Phosphatidylglycerol. Phosphatidylglycerol + Phosphatidylethanolamine <=> Cardiolipin + Ethanolamine (R11062, EC 2.7.8.-). Catalysed by cardiolipin synthase C: ATN00_14820.
* D-Glucose 6-phosphate <=> D-Glucose. ATP + D-Glucose <=> ADP + D-Glucose 6-phosphate (R00299, EC 2.7.1.2). Catalysed by glucokinase: ATN00_11675.
* D-Glucose 6-phosphate <=> D-Fructose 6-phosphate (R00771, EC 5.3.1.9). Catalysed by glucose-6-phosphate isomerase: ATN00_13130.
* D-Ornithine <=> 5-Amino-2-oxopentanoic acid. D-Ornithine + 2-Oxo acid <=> 5-Amino-2-oxopentanoic acid + D-Amino acid (R02459, EC 2.6.1.21). Catalysed by D-alanine transaminase: ATN00_06110.
* Glutathione <=> Cys-Gly. Glutathione + H2O <=> Cys-Gly + L-Glutamate (R00494, EC 3.4.19.13). Catalysed by gamma-glutamyltranspeptidase / glutathione hydrolase: ATN00_04080.
* Cys-Gly <=> Glycine + L-Cysteine. Cys-Gly + H2O <=> L-Cysteine + Glycine (R00899, EC 3.4.11.1, 3.4.11.2). Catalysed by leucyl aminopeptidase: ATN00_08080, ATN00_17055; aminopeptidase N: pepN (ATN00_03740).
* Glutathione <=> (5-L-Glutamyl)-L-amino acid. Glutathione + L-Amino acid <=> Cys-Gly + (5-L-Glutamyl)-L-amino acid (R01262, EC 2.3.2.2). Catalysed by gamma-glutamyltranspeptidase / glutathione hydrolase: ATN00_04080.
* Glutathione <=> R-S-Glutathione. RX + Glutathione <=> Halide + R-S-Glutathione (R03522, EC 2.5.1.18). Catalysed by glutathione S-transferase: ATN00_01625, ATN00_03115, ATN00_04165, ATN00_06380, ATN00_07440, ATN00_08100, ATN00_10820, ATN00_15490, ATN00_17140, ATN00_17275, ATN00_18380, ATN00_21020.
* R-S-Glutathione <=> R-S-Cysteinylglycine. R-S-Glutathione + H2O <=> R-S-Cysteinylglycine + L-Glutamate (R03916, EC 2.3.2.2). Catalysed by gamma-glutamyltranspeptidase / glutathione hydrolase: ATN00_04080.
* R-S-Cysteinylglycine <=> S-Substituted L-cysteine. R-S-Cysteinylglycine + H2O <=> S-Substituted L-cysteine + Glycine (R04951, EC 3.4.11.1, 3.4.11.2). Catalysed by leucyl aminopeptidase: ATN00_08080, ATN00_17055; aminopeptidase N: pepN.
* Glutathione disulfide <=> Glutathione. 2 Glutathione + NADP+ <=> Glutathione disulfide + NADPH + H+ (R00115, EC 1.8.1.7). Catalysed by glutathione reductase (NADPH): ATN00_13135.
* Glutathione disulfide <=> Glutathione. Hydrogen peroxide + 2 Glutathione <=> Glutathione disulfide + 2 H2O (R00274, EC 1.11.1.9). Catalysed by glutathione peroxidase: ATN00_10865.
* Glutathione disulfide <=> Glutathione. 2 Glutathione + ROOH <=> Glutathione disulfide + H2O + ROH (R12578, EC 1.11.1.27). Catalysed by glutaredoxin/glutathione-dependent peroxiredoxin: ATN00_13800.
* Nitroalkane <=> Nitrite. Ethylnitronate + Oxygen + Reduced FMN <=> Acetaldehyde + Nitrite + FMN + H2O (R00025, EC 1.13.12.16). Catalysed by nitronate monooxygenase: ATN00_11020.
* Peptide <=> L-Proline. Peptide + H2O <=> L-Proline + Peptide (R00135, EC 3.4.11.5). Catalysed by proline iminopeptidase: ATN00_06195.
* 4-Hydroxy-2-oxoglutarate <=> Glyoxylate. 4-Hydroxy-2-oxoglutarate <=> Pyruvate + Glyoxylate (R00470, EC 4.1.3.42). Catalysed by 2-dehydro-3-deoxyphosphogluconate aldolase / (4S)-4-hydroxy-2-oxoglutarate aldolase: ATN00_11680.
* L-Asparagine <=> L-Aspartate. L-Asparagine + H2O <=> L-Aspartate + Ammonia (R00485, EC 3.5.1.1). Catalysed by L-asparaginase: ATN00_18510.
* L-Asparagine <=> L-Aspartate. ATP + L-Aspartate + L-Glutamine + H2O <=> AMP + Diphosphate + L-Asparagine + L-Glutamate (R00578, EC 6.3.5.4). Catalysed by asparagine synthase (glutamine-hydrolysing): ATN00_05305.
* ITP <=> IMP. ITP + H2O <=> IMP + Diphosphate (R00720, EC 3.6.1.66). Catalysed by XTP/dITP diphosphohydrolase: ATN00_18335; nucleoside triphosphate diphosphatase: mazG.
* ITP <=> IDP. ATP + IDP <=> ADP + ITP (R00722, EC 2.7.4.6). Catalysed by nucleoside-diphosphate kinase: ndk.
* Ethanol <=> Acetaldehyde. Ethanol + NAD+ <=> Acetaldehyde + NADH + H+ (R00754, EC 1.1.1.1). Catalysed by S-(hydroxymethyl)glutathione dehydrogenase / alcohol dehydrogenase: ATN00_07670, ATN00_10165, ATN00_21465; alcohol dehydrogenase, propanol-preferring: ATN00_15140, ATN00_20945.
* ADP-ribose <=> D-Ribose 5-phosphate. ADP-ribose + H2O <=> AMP + D-Ribose 5-phosphate (R01054, EC 3.6.1.13, 3.6.1.-). Catalysed by ADP-ribose diphosphatase: ATN00_19380.
* Acyl-[acyl-carrier protein] <=> trans-2,3-Dehydroacyl-[acyl-carrier protein]. Acyl-[acyl-carrier protein] + NADP+ <=> trans-2,3-Dehydroacyl-[acyl-carrier protein] + NADPH + H+ (R01404, EC 1.3.1.10). Catalysed by enoyl-[acyl-carrier protein] reductase I: ATN00_16320.
* Cob(I)alamin <=> Cobamide coenzyme. ATP + Cob(I)alamin <=> Triphosphate + Cobamide coenzyme (R01492, EC 2.5.1.17). Catalysed by cob(I)alamin adenosyltransferase: ATN00_00190; cob(I)alamin adenosyltransferase: ATN00_02355, ATN00_04720.
* Deoxycytidine <=> dCMP. dCMP + H2O <=> Deoxycytidine + Orthophosphate (R01664, EC 3.1.3.5). Catalysed by 5'/3'-nucleotidase: ATN00_17025.
* Pyridoxal <=> Pyridoxamine. Pyridoxamine + H2O + Oxygen <=> Pyridoxal + Ammonia + Hydrogen peroxide (R01710, EC 1.4.3.5). Catalysed by pyridoxamine 5'-phosphate oxidase: ATN00_16335.
* Pyridoxal <=> Pyridoxine. Pyridoxine + Oxygen <=> Pyridoxal + Hydrogen peroxide (R01711, EC 1.4.3.5). Catalysed by pyridoxamine 5'-phosphate oxidase: ATN00_16335.
* (R)-S-Lactoylglutathione <=> (R)-Lactate. (R)-S-Lactoylglutathione + H2O <=> Glutathione + (R)-Lactate (R01736, EC 3.1.2.6). Catalysed by hydroxyacylglutathione hydrolase: ATN00_00445, ATN00_03390.
* O-Acetyl-L-homoserine <=> L-Homoserine. Acetyl-CoA + L-Homoserine <=> CoA + O-Acetyl-L-homoserine (R01776, EC 2.3.1.31). Catalysed by homoserine O-acetyltransferase/O-succinyltransferase: metX.
* Imidazole-4-acetaldehyde <=> Imidazole-4-acetate. Imidazole-4-acetaldehyde + NAD+ + H2O <=> Imidazole-4-acetate + NADH + H+ (R04065, EC 1.2.1.3). Catalysed by aldehyde dehydrogenase (NAD+): ATN00_07585.
* Arachidonate <=> Phosphatidylcholine. Phosphatidylcholine + H2O <=> 1-Acyl-sn-glycero-3-phosphocholine + Arachidonate (R01317, EC 3.1.1.4). Catalysed by phospholipase A1/A2: ATN00_09915, ATN00_14590, ATN00_14800.
* Nicotinamide-beta-riboside <=> Nicotinamide D-ribonucleotide. Nicotinamide D-ribonucleotide + H2O <=> Nicotinamide-beta-riboside + Orthophosphate (R02323, EC 3.1.3.5). Catalysed by 5'/3'-nucleotidase: ATN00_17025.
* Nicotinamide D-ribonucleotide <=> NAD+. NAD+ + H2O <=> AMP + Nicotinamide D-ribonucleotide (R00103, EC 3.6.1.22, 3.6.1.9). Catalysed by NAD+ diphosphatase: ATN00_03310; nucleoside triphosphate diphosphatase: mazG.
* Nicotinamide D-ribonucleotide <=> NAD+. ATP + Nicotinamide D-ribonucleotide <=> Diphosphate + NAD+ (R00137, EC 2.7.7.18). Catalysed by nicotinate-nucleotide adenylyltransferase: ATN00_19620.
* Nicotinamide D-ribonucleotide <=> Nicotinate D-ribonucleotide. Nicotinamide D-ribonucleotide + H2O <=> Nicotinate D-ribonucleotide + Ammonia (R02322, EC 3.5.1.42). Catalysed by nicotinamide-nucleotide amidase: ATN00_05040, ATN00_12345, ATN00_13975.
* Deoxycytidine <=> Deoxyuridine. Deoxycytidine + H2O <=> Deoxyuridine + Ammonia (R02485, EC 3.5.4.5). Catalysed by cytidine deaminase: ATN00_12650.
* Deoxyuridine <=> dUMP. dUMP + H2O <=> Deoxyuridine + Orthophosphate (R02102, EC 3.1.3.5). Catalysed by 5'/3'-nucleotidase: ATN00_17025.
* Deoxyuridine <=> Uracil. Deoxyuridine + Orthophosphate <=> Uracil + 2-Deoxy-D-ribose 1-phosphate (R02484, EC 2.4.2.4). Catalysed by thymidine phosphorylase: ATN00_15125, ATN00_20850.
* (R)-S-Lactoylglutathione <=> Methylglyoxal. (R)-S-Lactoylglutathione <=> Glutathione + Methylglyoxal (R02530, EC 4.4.1.5). Catalysed by lactoylglutathione lyase: ATN00_03395.
* beta-D-Fructose 6-phosphate <=> alpha-D-Glucose 6-phosphate. alpha-D-Glucose 6-phosphate <=> beta-D-Fructose 6-phosphate (R02740, EC 5.3.1.9). Catalysed by glucose-6-phosphate isomerase: ATN00_13130.
* 3-Oxoacyl-[acyl-carrier protein] <=> (3R)-3-Hydroxyacyl-[acyl-carrier protein]. (3R)-3-Hydroxyacyl-[acyl-carrier protein] + NADP+ <=> 3-Oxoacyl-[acyl-carrier protein] + NADPH + H+ (R02767, EC 1.1.1.100). Catalysed by 3-oxoacyl-[acyl-carrier protein] reductase: ATN00_07615, ATN00_10025, ATN00_11835, ATN00_17525, ATN00_17685.
* (3R)-3-Hydroxyacyl-[acyl-carrier protein] <=> trans-2,3-Dehydroacyl-[acyl-carrier protein]. (3R)-3-Hydroxyacyl-[acyl-carrier protein] <=> trans-2,3-Dehydroacyl-[acyl-carrier protein] + H2O (R10208, EC 4.2.1.59). Catalysed by 3-hydroxyacyl-[acyl-carrier-protein] dehydratase: ATN00_08605.
* UDP-N-acetylmuramoyl-L-alanine <=> UDP-N-acetylmuramoyl-L-alanyl-D-glutamate. ATP + UDP-N-acetylmuramoyl-L-alanine + D-Glutamate <=> ADP + Orthophosphate + UDP-N-acetylmuramoyl-L-alanyl-D-glutamate (R02783, EC 6.3.2.9). Catalysed by UDP-N-acetylmuramoylalanine--D-glutamate ligase: ATN00_09440.
* UDP-N-acetylmuramoyl-L-alanyl-gamma-D-glutamyl-L-lysine <=> UDPMurNAc(oyl-L-Ala-D-gamma-Glu-L-Lys-D-Ala-D-Ala). ATP + UDP-N-acetylmuramoyl-L-alanyl-gamma-D-glutamyl-L-lysine + D-Alanyl-D-alanine <=> ADP + Orthophosphate + UDPMurNAc(oyl-L-Ala-D-gamma-Glu-L-Lys-D-Ala-D-Ala) (R04573, EC 6.3.2.10). Catalysed by UDP-N-acetylmuramoyl-tripeptide--D-alanyl-D-alanine ligase: ATN00_09430.
* UDPMurNAc(oyl-L-Ala-D-gamma-Glu-L-Lys-D-Ala-D-Ala) <=> MurAc(oyl-L-Ala-D-gamma-Glu-L-Lys-D-Ala-D-Ala)-diphospho-undecaprenol. UDPMurNAc(oyl-L-Ala-D-gamma-Glu-L-Lys-D-Ala-D-Ala) + di-trans,poly-cis-Undecaprenyl phosphate <=> UMP + MurAc(oyl-L-Ala-D-gamma-Glu-L-Lys-D-Ala-D-Ala)-diphospho-undecaprenol (R05629, EC 2.7.8.13). Catalysed by phospho-N-acetylmuramoyl-pentapeptide-transferase: mraY.
* MurAc(oyl-L-Ala-D-gamma-Glu-L-Lys-D-Ala-D-Ala)-diphospho-undecaprenol <=> Undecaprenyl-diphospho-N-acetylmuramoyl-(N-acetylglucosamine)-L-alanyl-gamma-D-glutamyl-L-lysyl-D-alanyl-D-alanine. MurAc(oyl-L-Ala-D-gamma-Glu-L-Lys-D-Ala-D-Ala)-diphospho-undecaprenol + UDP-N-acetyl-alpha-D-glucosamine <=> Undecaprenyl-diphospho-N-acetylmuramoyl-(N-acetylglucosamine)-L-alanyl-gamma-D-glutamyl-L-lysyl-D-alanyl-D-alanine + UDP (R05662, EC 2.4.1.227). Catalysed by UDP-N-acetylglucosamine--N-acetylmuramyl-(pentapeptide) pyrophosphoryl-undecaprenol N-acetylglucosamine transferase: ATN00_09450.
* XTP <=> Xanthosine 5'-phosphate. XTP + H2O <=> Xanthosine 5'-phosphate + Diphosphate (R02720, EC 3.6.1.66). Catalysed by XTP/dITP diphosphohydrolase: ATN00_18335.
* Pantetheine <=> Pantetheine 4'-phosphate. ATP + Pantetheine <=> ADP + Pantetheine 4'-phosphate (R02971, EC 2.7.1.33). Catalysed by type III pantothenate kinase: ATN00_16730.
* UDP-N-acetylmuramoyl-L-alanine <=> UDP-N-acetylmuramate. ATP + UDP-N-acetylmuramate + L-Alanine <=> ADP + Orthophosphate + UDP-N-acetylmuramoyl-L-alanine (R03193, EC 6.3.2.8). Catalysed by UDP-N-acetylmuramate--alanine ligase: murC (ATN00_09455).
* 4-Trimethylammoniobutanal <=> 4-Trimethylammoniobutanoate. 4-Trimethylammoniobutanal + NAD+ + H2O <=> 4-Trimethylammoniobutanoate + NADH + H+ (R03283, EC 1.2.1.3). Catalysed by aldehyde dehydrogenase (NAD+): ATN00_07585.
* 2-Carboxy-2,5-dihydro-5-oxofuran-2-acetate <=> 2-Oxo-2,3-dihydrofuran-5-acetate. 2-Carboxy-2,5-dihydro-5-oxofuran-2-acetate <=> 2-Oxo-2,3-dihydrofuran-5-acetate + CO2 (R03470, EC 4.1.1.44). Catalysed by 4-carboxymuconolactone decarboxylase: ATN00_02500, ATN00_07725, ATN00_08810, ATN00_17345.
* 3'-AMP <=> Adenosine. 3'-AMP + H2O <=> Adenosine + Orthophosphate (R01562, EC 3.1.3.6). Catalysed by 5'/3'-nucleotidase: ATN00_17025.
* 3'-UMP <=> Uridine. 3'-UMP + H2O <=> Uridine + Orthophosphate (R01877, EC 3.1.3.6). Catalysed by 5'/3'-nucleotidase: ATN00_17025.
* Carbamate <=> Carbamoyl phosphate. ATP + Carbamate <=> ADP + Carbamoyl phosphate (R01395, EC 6.3.5.5). Catalysed by carbamoyl-phosphate synthase large subunit: ATN00_16220; carbamoyl-phosphate synthase small subunit: ATN00_16230.
* D-Allose 6-phosphate <=> D-Allulose 6-phosphate (R09030, EC 5.3.1.6). Catalysed by ribose 5-phosphate isomerase B: ATN00_13315.
* L-Selenocysteine <=> L-Alanine + Hydrogen selenide. L-Selenocysteine + Reduced acceptor <=> Hydrogen selenide + L-Alanine + Acceptor (R03599, EC 4.4.1.16). Catalysed by cysteine desulfurase / selenocysteine lyase: ATN00_04120.
* Linoleate <=> Phosphatidylcholine. Phosphatidylcholine + H2O <=> 1-Acyl-sn-glycero-3-phosphocholine + Linoleate (R07064, EC 3.1.1.4). Catalysed by phospholipase A1/A2: ATN00_09915, ATN00_14590, ATN00_14800.
* Phylloquinone <=> Phylloquinol. Phylloquinone + NADH + H+ <=> Phylloquinol + NAD+ (R03816, EC 1.6.5.2). Catalysed by NAD(P)H dehydrogenase (quinone): ATN00_12635.
* Glutaminyl-tRNA <=> L-Glutamyl-tRNA(Gln). Glutaminyl-tRNA + L-Glutamate + Orthophosphate + ADP <=> L-Glutamyl-tRNA(Gln) + L-Glutamine + ATP + H2O (R03905, EC 6.3.5.7). Catalysed by aspartyl-tRNA(Asn)/glutamyl-tRNA(Gln) amidotransferase subunit A: ATN00_08950, ATN00_13715, gatA (ATN00_16035), ATN00_18660; aspartyl-tRNA(Asn)/glutamyl-tRNA(Gln) amidotransferase subunit B: gatB (ATN00_16025); aspartyl-tRNA(Asn)/glutamyl-tRNA(Gln) amidotransferase subunit C: ATN00_16040.
* 3'-CMP <=> Cytidine. 3'-CMP + H2O <=> Cytidine + Orthophosphate (R02370, EC 3.1.3.6). Catalysed by 5'/3'-nucleotidase: ATN00_17025.
* Chloranil <=> Tetrachlorohydroquinone. Tetrachlorohydroquinone + NAD+ <=> Chloranil + NADH + H+ (R11585, EC 1.1.1.404). Catalysed by tetrachlorobenzoquinone reductase: ATN00_07600.
* 3-Hydroxyisovaleryl-CoA <=> 3-Methylcrotonyl-CoA. 3-Hydroxyisovaleryl-CoA <=> 3-Methylcrotonyl-CoA + H2O (R04137, EC 4.2.1.17). Catalysed by enoyl-CoA hydratase: ATN00_11735, ATN00_15540; 3-hydroxyacyl-CoA dehydrogenase / enoyl-CoA hydratase / 3-hydroxybutyryl-CoA epimerase: ATN00_11705, ATN00_17540.
* (2S,3S)-3-Hydroxy-2-methylbutanoyl-CoA <=> 2-Methylacetoacetyl-CoA. (2S,3S)-3-Hydroxy-2-methylbutanoyl-CoA + NAD+ <=> 2-Methylacetoacetyl-CoA + NADH + H+ (R04203, EC 1.1.1.35). Catalysed by 3-hydroxyacyl-CoA dehydrogenase / enoyl-CoA hydratase / 3-hydroxybutyryl-CoA epimerase: ATN00_11705, ATN00_17540.
* (2S,3S)-3-Hydroxy-2-methylbutanoyl-CoA <=> 2-Methylbut-2-enoyl-CoA. (2S,3S)-3-Hydroxy-2-methylbutanoyl-CoA <=> 2-Methylbut-2-enoyl-CoA + H2O (R04204, EC 4.2.1.17). Catalysed by enoyl-CoA hydratase: ATN00_11735, ATN00_15540; 3-hydroxyacyl-CoA dehydrogenase / enoyl-CoA hydratase / 3-hydroxybutyryl-CoA epimerase: ATN00_11705, ATN00_17540.
* 2-Methylbut-2-enoyl-CoA <=> (S)-2-Methylbutanoyl-CoA. (S)-2-Methylbutanoyl-CoA + Acceptor <=> 2-Methylbut-2-enoyl-CoA + Reduced acceptor (R03172, EC 1.3.8.7). Catalysed by acyl-CoA dehydrogenase: ATN00_00930, ATN00_17585.
* 4-Hydroxyphenylethanol <=> 4-Hydroxyphenylacetaldehyde. 4-Hydroxyphenylethanol + NAD+ <=> 4-Hydroxyphenylacetaldehyde + NADH + H+ (R04304, EC 1.1.1.90). Catalysed by aryl-alcohol dehydrogenase: ATN00_07685.
* Phenylpropanoate <=> cis-3-(Carboxy-ethyl)-3,5-cyclo-hexadiene-1,2-diol. Phenylpropanoate + Oxygen + NADH + H+ <=> cis-3-(Carboxy-ethyl)-3,5-cyclo-hexadiene-1,2-diol + NAD+ (R06782, EC 1.14.12.19). Catalysed by 3-phenylpropionate/trans-cinnamate dioxygenase ferredoxin reductase component: ATN00_11865.
* 5-Hydroxyindoleacetaldehyde <=> 5-Hydroxyindoleacetate. 5-Hydroxyindoleacetaldehyde + NAD+ + H2O <=> 5-Hydroxyindoleacetate + H+ + NADH (R04903, EC 1.2.1.3). Catalysed by aldehyde dehydrogenase (NAD+): ATN00_07585.
* L-Selenocystathionine <=> Selenohomocysteine. L-Selenocystathionine + H2O <=> Selenohomocysteine + Ammonia + Pyruvate (R04941, EC 4.4.1.13). Catalysed by cysteine-S-conjugate beta-lyase: ATN00_16355.
* Selenohomocysteine <=> L-Selenomethionine. Selenohomocysteine + 5-Methyltetrahydropteroyltri-L-glutamate <=> L-Selenomethionine + Tetrahydropteroyltri-L-glutamate (R09365, EC 2.1.1.13). Catalysed by 5-methyltetrahydrofolate--homocysteine methyltransferase: ATN00_18410, ATN00_18415.
* L-Selenomethionine <=> Methaneselenol. L-Selenomethionine + H2O <=> Methaneselenol + Ammonia + 2-Oxobutanoate (R04770, EC 4.4.1.11). Catalysed by methionine-gamma-lyase: ATN00_03710.
* L-Selenomethionine <=> Selenomethionyl-tRNA(Met). ATP + L-Selenomethionine + tRNA(Met) <=> AMP + Diphosphate + Selenomethionyl-tRNA(Met) (R04773, EC 6.1.1.10). Catalysed by methionyl-tRNA synthetase: ATN00_13890.
* Guanosine 3'-phosphate <=> Guanosine. Guanosine 3'-phosphate + H2O <=> Guanosine + Orthophosphate (R02148, EC 3.1.3.6). Catalysed by 5'/3'-nucleotidase: ATN00_17025.
* trans-3-Chloroacrylic acid <=> trans-3-Chloroallyl aldehyde. trans-3-Chloroallyl aldehyde + H2O <=> trans-3-Chloroacrylic acid + 2 H+ (R05237, EC 1.2.1.3). Catalysed by aldehyde dehydrogenase (NAD+): ATN00_07585.
* trans-3-Chloroallyl aldehyde <=> trans-3-Chloro-2-propene-1-ol. trans-3-Chloro-2-propene-1-ol + NAD+ <=> trans-3-Chloroallyl aldehyde + NADH + H+ (R05233, EC 1.1.1.1). Catalysed by S-(hydroxymethyl)glutathione dehydrogenase / alcohol dehydrogenase: ATN00_07670, ATN00_10165, ATN00_21465; alcohol dehydrogenase, propanol-preferring: ATN00_15140, ATN00_20945.
* cis-3-Chloroacrylic acid <=> cis-3-Chloroallyl aldehyde. cis-3-Chloroallyl aldehyde + H2O <=> cis-3-Chloroacrylic acid + 2 H+ (R05238, EC 1.2.1.3). Catalysed by aldehyde dehydrogenase (NAD+): ATN00_07585.
* cis-3-Chloroallyl aldehyde <=> cis-3-Chloro-2-propene-1-ol. cis-3-Chloro-2-propene-1-ol + NAD+ <=> cis-3-Chloroallyl aldehyde + NADH + H+ (R05234, EC 1.1.1.1). Catalysed by S-(hydroxymethyl)glutathione dehydrogenase / alcohol dehydrogenase: ATN00_07670, ATN00_10165, ATN00_21465; alcohol dehydrogenase, propanol-preferring: ATN00_15140, ATN00_20945.
* Chloroacetic acid <=> Chloroacetaldehyde. Chloroacetaldehyde + NAD+ + H2O <=> Chloroacetic acid + NADH + H+ (R05286, EC 1.2.1.3). Catalysed by aldehyde dehydrogenase (NAD+): ATN00_07585.
* Chloroacetic acid <=> Glycolate. Chloroacetic acid + H2O <=> Glycolate + Hydrochloric acid (R05287, EC 3.8.1.2). Catalysed by 2-haloacid dehalogenase: ATN00_21665.
* Adipyl-CoA <=> 5-Carboxy-2-pentenoyl-CoA. Adipyl-CoA + FAD <=> 5-Carboxy-2-pentenoyl-CoA + FADH2 (R06943, EC 1.3.99.-). Catalysed by acyl-CoA dehydrogenase: ATN00_07575.
* 2-Chloromaleylacetate <=> 2-Maleylacetate. 2-Chloromaleylacetate + NADH <=> 2-Maleylacetate + NAD+ + Cl- (R05355, EC 1.3.1.32). Catalysed by maleylacetate reductase: ATN00_00815, ATN00_11095.
* cis-2-Chloro-4-carboxymethylenebut-2-en-1,4-olide <=> 2-Chloromaleylacetate. cis-2-Chloro-4-carboxymethylenebut-2-en-1,4-olide + H2O <=> 2-Chloromaleylacetate (R05511, EC 3.1.1.45). Catalysed by carboxymethylenebutenolidase: ATN00_03775, ATN00_06300, ATN00_15590.
* Cobalt-precorrin 3 <=> Cobalt-precorrin 4. Cobalt-precorrin 3 + S-Adenosyl-L-methionine <=> Cobalt-precorrin 4 + S-Adenosyl-L-homocysteine (R05809, EC 2.1.1.131). Catalysed by precorrin-3B C17-methyltransferase / cobalt-factor III methyltransferase: ATN00_04685.
* L-Allothreonine <=> Glycine. L-Allothreonine <=> Glycine + Acetaldehyde (R06171, EC 4.1.2.48). Catalysed by threonine aldolase: ATN00_04145.
* 1-(1-Alkenyl)-sn-glycero-3-phosphoethanolamine <=> O-1-Alk-1-enyl-2-acyl-sn-glycero-3-phosphoethanolamine. O-1-Alk-1-enyl-2-acyl-sn-glycero-3-phosphoethanolamine + H2O <=> 1-(1-Alkenyl)-sn-glycero-3-phosphoethanolamine + Carboxylate (R07379, EC 3.1.1.4). Catalysed by phospholipase A1/A2: ATN00_09915, ATN00_14590, ATN00_14800.
* 4-Fluoromuconolactone <=> 2-Maleylacetate. 4-Fluoromuconolactone + H2O <=> 2-Maleylacetate + Hydrofluoric acid (R08121, EC 3.1.1.45). Catalysed by carboxymethylenebutenolidase: ATN00_03775, ATN00_06300, ATN00_15590.
* Linamarin <=> Acetone cyanohydrin. Linamarin + H2O <=> Acetone cyanohydrin + beta-D-Glucose (R10040, EC 3.2.1.21). Catalysed by beta-glucosidase: ATN00_00115.
* Propan-2-ol <=> Acetone. Propan-2-ol + NAD+ <=> Acetone + NADH + H+ (R10703, EC 1.1.1.-). Catalysed by alcohol dehydrogenase: ATN00_15130.
* (S)-2-Aminobutanoate <=> 2-Oxobutanoate. (S)-2-Aminobutanoate + 2-Oxoglutarate <=> 2-Oxobutanoate + L-Glutamate (R10991, EC 2.6.1.42). Catalysed by branched-chain amino acid aminotransferase: ATN00_04150.
* (S)-2-Aminobutanoate <=> gamma-L-Glutamyl-L-2-aminobutyrate. ATP + L-Glutamate + (S)-2-Aminobutanoate <=> ADP + Orthophosphate + gamma-L-Glutamyl-L-2-aminobutyrate (R10993, EC 6.3.2.2). Catalysed by glutamate---cysteine ligase: ATN00_03355.
* gamma-L-Glutamyl-L-2-aminobutyrate <=> Ophthalmate. ATP + gamma-L-Glutamyl-L-2-aminobutyrate + Glycine <=> ADP + Orthophosphate + Ophthalmate (R10994, EC 6.3.2.3). Catalysed by glutathione synthase: ATN00_19175.
* H. pylori KDO2-lipid IVA <=> Stearoyl-KDO2-lipid IVA. Octadecanoyl-[acyl-carrier protein] + H. pylori KDO2-lipid IVA <=> Stearoyl-KDO2-lipid IVA + Acyl-carrier protein (R12193, EC 2.3.1.-). Catalysed by Kdo2-lipid IVA lauroyltransferase/acyltransferase: ATN00_14065.
* Acyl-[acyl-carrier protein] <=> Acyl phosphate. Acyl-[acyl-carrier protein] + Orthophosphate <=> Acyl phosphate + Acyl-carrier protein (R12240, EC 2.3.1.274). Catalysed by phosphate acyltransferase: ATN00_00430.
* Daidzin <=> Daidzein. Daidzin + H2O <=> Daidzein + beta-D-Glucose (R13051, EC 3.2.1.21). Catalysed by beta-glucosidase: ATN00_00115.
* Acyl-[acyl-carrier protein] + Malonyl-[acyl-carrier protein] <=> 3-Oxoacyl-[acyl-carrier protein] + CO2 + Acyl-carrier protein (R02768, EC 2.3.1.179). Catalysed by 3-oxoacyl-[acyl-carrier-protein] synthase II: ATN00_11850.

[Other genes on the map]
* ATN00_06815: ubiquinol-cytochrome c reductase iron-sulfur subunit [K00411; EC 7.1.1.8]
* ATN00_14515: ATPase [K02109]
* ATN00_08260: ATP synthase subunit alpha [K02111; EC 7.1.2.2, 7.2.2.1]
* ATN00_08250: ATP synthase subunit beta [K02112; EC 7.1.2.2, 7.2.2.1]
* ATN00_08265: ATP synthase subunit delta [K02113]
* atpC (ATN00_08245): ATP synthase F0F1 subunit epsilon [K02114]
* ATN00_08255: ATP synthase F0F1 subunit gamma [K02115]
* ATN00_05965: cytochrome B562 [K02276; EC 7.1.1.9]
* ATN00_11240: cytochrome o ubiquinol oxidase subunit III [K02299]
* ATN00_11235: hypothetical protein [K02300]
* ATN00_09420: peptidoglycan glycosyltransferase [K03587; EC 3.4.16.4]
* ATN00_15825: monofunctional biosynthetic peptidoglycan transglycosylase [K03814; EC 2.4.99.28]
* ATN00_05225: pyridine nucleotide-disulfide oxidoreductase [K03885; EC 1.6.5.9]
* ATN00_21025: pyridine nucleotide-disulfide oxidoreductase [K03885; EC 1.6.5.9]
* ATN00_21480: NADH dehydrogenase [K03885; EC 1.6.5.9]
* ATN00_00225: penicillin-binding protein [K05366; EC 2.4.99.28, 3.4.16.4]
* ATN00_03800: penicillin-binding protein [K05366; EC 2.4.99.28, 3.4.16.4]
* ATN00_10965: penicillin-binding protein [K05366; EC 2.4.99.28, 3.4.16.4]
* ATN00_13525: penicillin-binding protein 2 [K05515; EC 3.4.16.4]
* ATN00_13875: peptidase S11 [K07258; EC 3.4.16.4]
* ATN00_09620: epimerase [K28561; EC 1.-.-.-]

Name of this pathway: Metabolic pathways - Sphingobium wenxiniae
KEGG pathway sbd01100

[Modules complete in this genome]
* Valine/isoleucine biosynthesis, pyruvate => valine / 2-oxobutanoate => isoleucine (M00019)
* Serine biosynthesis, glycerate-3P => serine (M00020)
* Cysteine biosynthesis, serine => cysteine (M00021)
* Shikimate pathway, phosphoenolpyruvate + erythrose-4P => chorismate (M00022)
* Tryptophan biosynthesis, chorismate => tryptophan (M00023)
* Histidine biosynthesis, PRPP => histidine (M00026)
* Ornithine biosynthesis, glutamate => ornithine (M00028)
* De novo purine biosynthesis, PRPP + glutamine => IMP (M00048)
* Adenine ribonucleotide biosynthesis, IMP => ADP,ATP (M00049)
* Guanine ribonucleotide biosynthesis, IMP => GDP,GTP (M00050)
* Pyrimidine ribonucleotide biosynthesis, UMP => UDP/UTP,CDP/CTP (M00052)
* Ectoine biosynthesis, aspartate => ectoine (M00033)
* Deoxyribonucleotide biosynthesis, ADP/GDP/CDP/UDP => dATP/dGTP/dCTP/dUTP (M00053)
* beta-Oxidation, acyl-CoA synthesis (M00086)
* Histidine degradation, histidine => N-formiminoglutamate => glutamate (M00045)
* NADH:quinone oxidoreductase, prokaryotes (M00144)
* Succinate dehydrogenase, prokaryotes (M00149)
* Citrate cycle, first carbon oxidation, oxaloacetate => 2-oxoglutarate (M00010)
* Citrate cycle, second carbon oxidation, 2-oxoglutarate => oxaloacetate (M00011)
* Glyoxylate cycle (M00012)
* Glycolysis, core module involving three-carbon compounds (M00002)
* Gluconeogenesis, oxaloacetate => fructose-6P (M00003)
* PRPP biosynthesis, ribose-5P => PRPP (M00005)
* Glycolysis (Embden-Meyerhof pathway), glucose => pyruvate (M00001)
* NAD biosynthesis, aspartate => quinolinate => NAD (M00115)
* Glutathione biosynthesis, glutamate => glutathione (M00118)
* Pentose phosphate pathway, non-oxidative phase, fructose-6P => ribose-5P (M00007)
* Entner-Doudoroff pathway, glucose-6P => glyceraldehyde-3P + pyruvate (M00008)
* Citrate cycle (TCA cycle, Krebs cycle) (M00009)
* Proline biosynthesis, glutamate => proline (M00015)
* Lysine biosynthesis, succinyl-DAP pathway, aspartate => lysine (M00016)
* Threonine biosynthesis, aspartate => homoserine => threonine (M00018)
* Coenzyme A biosynthesis, pantothenate => CoA (M00120)
* Cobalamin biosynthesis, cobyrinate a,c-diamide => cobalamin (M00122)
* Biotin biosynthesis, pimeloyl-ACP/CoA => biotin (M00123)
* Propanoyl-CoA metabolism, propanoyl-CoA => succinyl-CoA (M00741)
* Cytochrome bc1 complex respiratory unit (M00151)
* Cytochrome c oxidase, prokaryotes (M00155)
* UDP-Glc biosynthesis, Glc => UDP-Glc (M00549)
* Glycine cleavage system (M00621)
* Cytochrome o ubiquinol oxidase (M00417)
* Assimilatory nitrate reduction, nitrate => ammonia (M00531)
* Isoleucine biosynthesis, threonine => 2-oxobutanoate => isoleucine (M00570)
* F-type ATPase, prokaryotes and chloroplasts (M00157)
* Phosphate acetyltransferase-acetate kinase pathway, acetyl-CoA => acetate (M00579)
* Leucine biosynthesis, 2-oxoisovalerate => 2-oxoisocaproate (M00432)
* Fatty acid biosynthesis, initiation (M00082)
* Fatty acid biosynthesis, elongation (M00083)
* CAM (Crassulacean acid metabolism), dark (M00168)
* Pyruvate oxidation, pyruvate => acetyl-CoA (M00307)
* beta-Oxidation (M00087)
* Phosphatidylcholine (PC) biosynthesis, PE => PC (M00091)
* Phosphatidylethanolamine (PE) biosynthesis, PA => PS => PE (M00093)
* CAM (Crassulacean acid metabolism), light (M00169)
* Arginine biosynthesis, ornithine => arginine (M00844)
* Lipoic acid biosynthesis, plants and bacteria, octanoyl-ACP => dihydrolipoyl-E2/H (M00881)
* Molybdenum cofactor biosynthesis, GTP => molybdenum cofactor (M00880)
* Pyrimidine deoxyribonucleotide biosynthesis, UDP => dTTP (M00938)
* Proline degradation, proline => glutamate (M00970)
* Cobalamin biosynthesis, aerobic, uroporphyrinogen III => precorrin 2 => cobyrinate a,c-diamide (M00925)
* UDP-GlcNAc biosynthesis, prokaryotes, Fru-6P => UDP-GlcNAc (M00909)
* Adenine ribonucleotide degradation, AMP => Urate (M00958)
* UDP-MurNAc biosynthesis, Fru-6P => UDP-MurNAc (M00995)
* UDP-GlcA/GalA biosynthesis, UDP-Glc => UDP-GlcA => UDP-GalA (M00999)
* UDP-ManNAcA biosynthesis, UDP-GlcNAc => UDP-ManNAcA (M01014)
* GDP-Man biosynthesis, Fru-6P => GDP-Man (M01000)

[Related pathways]
* Glycolysis / Gluconeogenesis; Citrate cycle (TCA cycle); Pentose phosphate pathway; Pentose and glucuronate interconversions; Fructose and mannose metabolism; Galactose metabolism; Ascorbate and aldarate metabolism; Fatty acid biosynthesis; Fatty acid degradation; Secondary bile acid biosynthesis; Ubiquinone and other terpenoid-quinone biosynthesis; Oxidative phosphorylation; Arginine biosynthesis; Purine metabolism; Pyrimidine metabolism; Alanine, aspartate and glutamate metabolism; Glycine, serine and threonine metabolism; Monobactam biosynthesis; Cysteine and methionine metabolism; Valine, leucine and isoleucine degradation; Valine, leucine and isoleucine biosynthesis; Lysine biosynthesis; Lysine degradation; Arginine and proline metabolism; Carbapenem biosynthesis; Histidine metabolism; Tyrosine metabolism; Phenylalanine metabolism; Chlorocyclohexane and chlorobenzene degradation; Benzoate degradation; Fluorobenzoate degradation; Tryptophan metabolism; Phenylalanine, tyrosine and tryptophan biosynthesis; Novobiocin biosynthesis; beta-Alanine metabolism; Taurine and hypotaurine metabolism; Selenocompound metabolism; Cyanoamino acid metabolism; D-Amino acid metabolism; Glutathione metabolism; Starch and sucrose metabolism; Amino sugar and nucleotide sugar metabolism; Streptomycin biosynthesis; Lipopolysaccharide biosynthesis; O-Antigen nucleotide sugar biosynthesis; Exopolysaccharide biosynthesis; Peptidoglycan biosynthesis; Teichoic acid biosynthesis; Glycerolipid metabolism; Inositol phosphate metabolism; Glycerophospholipid metabolism; Ether lipid metabolism; alpha-Linolenic acid metabolism; Pyruvate metabolism; Dioxin degradation; Xylene degradation; Toluene degradation; Chloroalkane and chloroalkene degradation; Naphthalene degradation; Aminobenzoate degradation; Glyoxylate and dicarboxylate metabolism; Nitrotoluene degradation; Propanoate metabolism; Styrene degradation; Butanoate metabolism; C5-Branched dibasic acid metabolism; One carbon pool by folate; Methane metabolism; Carbon fixation by Calvin cycle; Other carbon fixation pathways; Thiamine metabolism; Riboflavin metabolism; Vitamin B6 metabolism; Nicotinate and nicotinamide metabolism; Pantothenate and CoA biosynthesis; Biotin metabolism; Lipoic acid metabolism; Folate biosynthesis; Atrazine degradation; Porphyrin metabolism; Terpenoid backbone biosynthesis; Limonene degradation; Carotenoid biosynthesis; Pinene, camphor and geraniol degradation; Nitrogen metabolism; Sulfur metabolism; Caprolactam degradation; Degradation of flavonoids; Steroid degradation; Biosynthesis of various other secondary metabolites; Biosynthesis of various antibiotics; Biosynthesis of various plant secondary metabolites
